Pathway: Biosynthesis of nucleotide sugars - Amycolatopsis acidiphila
KEGG pathway aacd01250
Organism: Amycolatopsis acidiphila (Prokaryotes > Bacteria > Actinomycetota > Amycolatopsis)
Derived from the reference map by orthology, which does not show that the pathway is active here.
Class: Pathway map

## UDP-MurNAc biosynthesis, Fru-6P => UDP-MurNAc (module M00995, complete in this genome)
Step 1: D-Fructose 6-phosphate => D-Glucosamine 6-phosphate. L-Glutamine + D-Fructose 6-phosphate <=> L-Glutamate + D-Glucosamine 6-phosphate (R00768, EC 2.6.1.16). Catalysed by glutamine---fructose-6-phosphate transaminase (isomerizing): glmS (LWP59_03365), LWP59_13720, LWP59_35905, glmS (LWP59_38910).
Step 2: D-Glucosamine 6-phosphate => alpha-D-Glucosamine 1-phosphate. alpha-D-Glucosamine 1-phosphate <=> D-Glucosamine 6-phosphate (R02060, EC 5.4.2.10). Catalysed by phosphoglucosamine mutase: glmM (LWP59_03330).
Step 3: alpha-D-Glucosamine 1-phosphate => N-Acetyl-alpha-D-glucosamine 1-phosphate. Acetyl-CoA + alpha-D-Glucosamine 1-phosphate <=> CoA + N-Acetyl-alpha-D-glucosamine 1-phosphate (R05332, EC 2.3.1.157). Catalysed by bifunctional UDP-N-acetylglucosamine pyrophosphorylase / glucosamine-1-phosphate N-acetyltransferase: glmU (LWP59_34125).
Step 4: N-Acetyl-alpha-D-glucosamine 1-phosphate => UDP-N-acetyl-alpha-D-glucosamine. UTP + N-Acetyl-alpha-D-glucosamine 1-phosphate <=> Diphosphate + UDP-N-acetyl-alpha-D-glucosamine (R00416, EC 2.7.7.23). Catalysed by bifunctional UDP-N-acetylglucosamine pyrophosphorylase / glucosamine-1-phosphate N-acetyltransferase: glmU.
Step 5: UDP-N-acetyl-alpha-D-glucosamine => UDP-N-acetyl-3-(1-carboxyvinyl)-D-glucosamine. Phosphoenolpyruvate + UDP-N-acetyl-alpha-D-glucosamine <=> UDP-N-acetyl-3-(1-carboxyvinyl)-D-glucosamine + Orthophosphate (R00660, EC 2.5.1.7). Catalysed by UDP-N-acetylglucosamine 1-carboxyvinyltransferase: murA (LWP59_06660).
Step 6: UDP-N-acetyl-3-(1-carboxyvinyl)-D-glucosamine => UDP-N-acetylmuramate. UDP-N-acetylmuramate + NAD+ <=> UDP-N-acetyl-3-(1-carboxyvinyl)-D-glucosamine + NADH + H+ (R03191, EC 1.3.1.98). Catalysed by UDP-N-acetylmuramate dehydrogenase: LWP59_01985. Alternatively: UDP-N-acetylmuramate + NADP+ <=> UDP-N-acetyl-3-(1-carboxyvinyl)-D-glucosamine + NADPH + H+ (R03192, EC 1.3.1.98). Catalysed by UDP-N-acetylmuramate dehydrogenase: LWP59_01985.

## dTDP-L-Rha biosynthesis, Glc-1P => dTDP-L-Rha (module M00793, complete in this genome)
Step 1: D-Glucose 1-phosphate => dTDP-glucose. dTTP + D-Glucose 1-phosphate <=> Diphosphate + dTDP-glucose (R02328, EC 2.7.7.24). Catalysed by glucose-1-phosphate thymidylyltransferase: rfbA (LWP59_02545).
Step 2: dTDP-glucose => dTDP-4-oxo-6-deoxy-D-glucose. dTDP-glucose <=> dTDP-4-oxo-6-deoxy-D-glucose + H2O (R06513, EC 4.2.1.46). Catalysed by dTDP-glucose 4,6-dehydratase: rfbB (LWP59_04405).
Step 3: dTDP-4-oxo-6-deoxy-D-glucose <=> dTDP-4-dehydro-beta-L-rhamnose (R06514, EC 5.1.3.13). Catalysed by dTDP-4-dehydrorhamnose 3,5-epimerase: rfbC (LWP59_02465), LWP59_14075.
Step 4: dTDP-4-dehydro-beta-L-rhamnose => dTDP-L-rhamnose. dTDP-L-rhamnose + NADP+ <=> dTDP-4-dehydro-beta-L-rhamnose + NADPH + H+ (R02777, EC 1.1.1.133). Catalysed by dTDP-4-dehydrorhamnose reductase: rfbD (LWP59_04410).

## GDP-Man biosynthesis, Fru-6P => GDP-Man (module M01000, complete in this genome)
Step 1: D-Fructose 6-phosphate <=> D-Mannose 6-phosphate. D-Mannose 6-phosphate <=> D-Fructose 6-phosphate (R00772, EC 5.3.1.8). Catalysed by mannose-6-phosphate isomerase: LWP59_32155, manA (LWP59_33285).
Step 2: D-Mannose 6-phosphate <=> D-Mannose 1-phosphate (R01818, EC 5.4.2.8). Catalysed by phosphomannomutase: LWP59_04040, LWP59_33300.
Step 3: D-Mannose 1-phosphate => GDP-mannose. GTP + D-Mannose 1-phosphate <=> Diphosphate + GDP-mannose (R00885, EC 2.7.7.13). Catalysed by mannose-1-phosphate guanylyltransferase: LWP59_04450.

## UDP-Gal biosynthesis, Gal => UDP-Gal (module M00554, complete in this genome)
Step 1: alpha-D-Galactose => alpha-D-Galactose 1-phosphate. ATP + alpha-D-Galactose <=> ADP + alpha-D-Galactose 1-phosphate (R01092, EC 2.7.1.6). Catalysed by galactokinase: galK (LWP59_29895).
Step 2: alpha-D-Galactose 1-phosphate => UDP-alpha-D-galactose. UDP-glucose + alpha-D-Galactose 1-phosphate <=> D-Glucose 1-phosphate + UDP-alpha-D-galactose (R00955, EC 2.7.7.12). Catalysed by UDPglucose--hexose-1-phosphate uridylyltransferase: galT (LWP59_34880).

## UDP-Galf biosynthesis, UDP-Glc => UDP-Galf (module M01004, complete in this genome)
Step 1: UDP-glucose <=> UDP-alpha-D-galactose (R00291, EC 5.1.3.2). Catalysed by UDP-glucose 4-epimerase: galE (LWP59_29900).
Step 2: UDP-alpha-D-galactose <=> UDP-alpha-D-galactofuranose (R00505, EC 5.4.99.9). Catalysed by UDP-galactopyranose mutase: glf (LWP59_00835).

## ADP-LDmanHep biosynthesis, sedoheptulose-7P => ADP-LDmanHep (module M00064, partly present)
Step 1: Sedoheptulose 7-phosphate <=> D-glycero-beta-D-manno-Heptose 7-phosphate (R05645, EC 5.3.1.28). Catalysed by D-sedoheptulose 7-phosphate isomerase: LWP59_01265, LWP59_11480, LWP59_20110, LWP59_20120.
Step 2: D-glycero-beta-D-manno-Heptose 7-phosphate => D-glycero-beta-D-manno-Heptose 1,7-bisphosphate. ATP + D-glycero-beta-D-manno-Heptose 7-phosphate <=> ADP + D-glycero-beta-D-manno-Heptose 1,7-bisphosphate (R05646, EC 2.7.1.167). Catalysed by D-beta-D-heptose 7-phosphate kinase / D-beta-D-heptose 1-phosphate adenosyltransferase: rfaE2 (LWP59_11485), rfaE2 (LWP59_32465).
Step 3: D-glycero-beta-D-manno-Heptose 1,7-bisphosphate => D-glycero-beta-D-manno-Heptose 1-phosphate. Reaction R05647. No gene is listed for this step.
Step 4: D-glycero-beta-D-manno-Heptose 1-phosphate => ADP-D-glycero-beta-D-manno-heptose. ATP + D-glycero-beta-D-manno-Heptose 1-phosphate <=> Diphosphate + ADP-D-glycero-beta-D-manno-heptose (R05644, EC 2.7.7.70). Catalysed by D-beta-D-heptose 7-phosphate kinase / D-beta-D-heptose 1-phosphate adenosyltransferase: rfaE2.
Step 5: ADP-D-glycero-beta-D-manno-heptose => ADP-L-glycero-beta-D-manno-heptose. Reaction R05176. No gene is listed for this step.

## UDP-Glc biosynthesis, Glc => UDP-Glc (module M00549, partly present)
Step 1: alpha-D-Glucose => alpha-D-Glucose 6-phosphate. ATP + alpha-D-Glucose <=> ADP + alpha-D-Glucose 6-phosphate (R01786, EC 2.7.1.2). Catalysed by glucokinase: LWP59_29750. Alternatively: Polyphosphate + alpha-D-Glucose <=> Polyphosphate + alpha-D-Glucose 6-phosphate (R02189, EC 2.7.1.63). Catalysed by polyphosphate glucokinase: LWP59_28875.
Step 2: alpha-D-Glucose 6-phosphate => D-Glucose 1-phosphate. Reaction R00959. No gene is listed for this step.
Step 3: D-Glucose 1-phosphate => UDP-glucose. UTP + D-Glucose 1-phosphate <=> Diphosphate + UDP-glucose (R00289, EC 2.7.7.9). Catalysed by UTP--glucose-1-phosphate uridylyltransferase: LWP59_34805.

## Further reactions
N-Acetyl-D-mannosamine 6-phosphate => N-Acetylneuraminate 9-phosphate. N-Acetylneuraminate 9-phosphate + Orthophosphate <=> N-Acetyl-D-mannosamine 6-phosphate + Phosphoenolpyruvate + H2O (R04435, EC 2.5.1.56). Catalysed by N-acetylneuraminate synthase: LWP59_00970.
dTDP-3-methyl-4-oxo-2,6-dideoxy-D-glucose <=> dTDP-3-methyl-4-oxo-2,6-dideoxy-L-allose (R08934, EC 5.1.3.-). Catalysed by 5-epimerase: LWP59_33105.
dTDP-4-oxo-2,6-dideoxy-D-allose <=> dTDP-4-oxo-2,6-dideoxy-L-mannose (R06433, EC 5.1.3.-). Catalysed by 5-epimerase: LWP59_33105.
dTDP-3-N,N-dimethylamino-2,3,6-trideoxy-4-keto-D-glucose <=> dTDP-3-N,N-dimethylamino-4-oxo-2,3,6-trideoxy-L-allose (R11046, EC 5.1.3.-). Catalysed by 5-epimerase: LWP59_33105.
D-Glucose 1-phosphate => CDP-glucose. CTP + D-Glucose 1-phosphate <=> Diphosphate + CDP-glucose (R00956, EC 2.7.7.33). Catalysed by glucose-1-phosphate cytidylyltransferase: LWP59_02430, LWP59_14090.
CDP-4-dehydro-6-deoxy-D-glucose => CDP-4-dehydro-3,6-dideoxy-D-glucose. CDP-4-dehydro-3,6-dideoxy-D-glucose + NAD+ + H2O <=> CDP-4-dehydro-6-deoxy-D-glucose + NADH + H+ (R03391, EC 1.17.1.1). Catalysed by CDP-4-dehydro-6-deoxyglucose reductase, E3: LWP59_20430.
CDP-4-dehydro-6-deoxy-D-glucose => CDP-4-dehydro-3,6-dideoxy-D-glucose. CDP-4-dehydro-3,6-dideoxy-D-glucose + NADP+ + H2O <=> CDP-4-dehydro-6-deoxy-D-glucose + NADPH + H+ (R03392, EC 1.17.1.1). Catalysed by CDP-4-dehydro-6-deoxyglucose reductase, E3: LWP59_20430.
GDP-mannose => GDP-4-dehydro-6-deoxy-D-mannose. GDP-mannose <=> GDP-4-dehydro-6-deoxy-D-mannose + H2O (R00888, EC 4.2.1.47). Catalysed by GDPmannose 4,6-dehydratase: LWP59_17785.
Sedoheptulose 7-phosphate <=> D-glycero-alpha-D-manno-Heptose 7-phosphate (R09769, EC 5.3.1.28). Catalysed by D-sedoheptulose 7-phosphate isomerase: LWP59_01265, LWP59_11480, LWP59_20110, LWP59_20120.
1,6-Anhydro-N-acetyl-beta-muramate => N-Acetylmuramic acid 6-phosphate. ATP + 1,6-Anhydro-N-acetyl-beta-muramate + H2O <=> ADP + N-Acetylmuramic acid 6-phosphate (R12755, EC 2.7.1.170). Catalysed by anhydro-N-acetylmuramic acid kinase: LWP59_07990.
N-Acetyl-D-mannosamine => N-Acetylneuraminate. N-Acetylneuraminate + Orthophosphate <=> N-Acetyl-D-mannosamine + Phosphoenolpyruvate + H2O (R01804, EC 2.5.1.56). Catalysed by N-acetylneuraminate synthase: LWP59_00970.
UDP-glucose => UDP-glucuronate. UDP-glucose + H2O + 2 NAD+ <=> UDP-glucuronate + 2 NADH + 2 H+ (R00286, EC 1.1.1.22). Catalysed by UDPglucose 6-dehydrogenase: LWP59_00370.
dTDP-3-amino-2,3,6-trideoxy-C-methyl-D-erythro-hexopyranos-4-ulose <=> dTDP-L-4-oxovancosamine (R06628, EC 5.1.3.-). Catalysed by 5-epimerase: LWP59_33105.
dTDP-3-amino-2,3,6-trideoxy-4-keto-D-glucose <=> dTDP-3-amino-4-oxo-2,3,6-trideoxy-L-allose (R11138). Catalysed by 5-epimerase: LWP59_33105.
D-Glucose 1-phosphate => ADP-glucose. ATP + D-Glucose 1-phosphate <=> Diphosphate + ADP-glucose (R00948, EC 2.7.7.27). Catalysed by glucose-1-phosphate adenylyltransferase: glgC (LWP59_15775).
GDP-mannose => GDP-D-mannuronate. GDP-mannose + H2O + 2 NAD+ <=> GDP-D-mannuronate + 2 NADH + 2 H+ (R00880, EC 1.1.1.132). Catalysed by GDP-mannose 6-dehydrogenase: LWP59_02525.
dTDP-6-deoxy-beta-L-talose <=> dTDP-L-rhamnose (R10279, EC 5.1.3.25). Catalysed by dTDP-L-rhamnose 4-epimerase: LWP59_34840.
alpha-D-Glucose 6-phosphate <=> D-Fructose 6-phosphate (R13199, EC 5.3.1.9). Catalysed by glucose-6-phosphate isomerase: LWP59_21100.
UDP-L-arabinose <=> UDP-L-arabinofuranose (R09009, EC 5.4.99.9). Catalysed by UDP-galactopyranose mutase: glf.
D-Fructose => D-Fructose 6-phosphate. ATP + D-Fructose <=> ADP + D-Fructose 6-phosphate (R00760, EC 2.7.1.4). Catalysed by fructokinase: LWP59_35325.

## Modules complete in this genome
UDP-Gal biosynthesis, Gal => UDP-Gal (M00554)
dTDP-L-Rha biosynthesis, Glc-1P => dTDP-L-Rha (M00793)
UDP-GlcNAc biosynthesis, prokaryotes, Fru-6P => UDP-GlcNAc (M00909)
UDP-MurNAc biosynthesis, Fru-6P => UDP-MurNAc (M00995)
UDP-Galf biosynthesis, UDP-Glc => UDP-Galf (M01004)
GDP-Man biosynthesis, Fru-6P => GDP-Man (M01000)
